AGORA2 Blautia producta DSM 2950: Heme synthesis
Organism: Blautia producta DSM 2950
5 reactions and 4 genes.

1. Coproporphyrinogen Oxidase (O2 Required), EC 1.3.3.3
   Coproporphyrinogen III + 2 proton + O2 => 2 Carbon dioxide + 2 Water + Protoporphyrinogen IX  (cytosol)
   Genes: g.29565.CDS.2527
   Rhea 18260; KEGG R03220; MetaNetX MNXR96880

2. glutamate-1-semialdehyde aminotransferase, EC 5.4.3.8
   L-Glutamate 1-semialdehyde <=> 5-Amino-4-oxopentanoate  (cytosol)
   Genes: g.29565.CDS.4041
   MetaNetX MNXR2422

3. Porphobilinogen Synthase, EC 4.2.1.24
   2 5-Amino-4-oxopentanoate => 2 Water + proton + Porphobilinogen  (cytosol)
   Genes: g.29565.CDS.4381
   Rhea 24067; KEGG R00036; MetaNetX MNXR103095

4. Hydroxymethylbilane Synthase, EC 2.5.1.61, 4.3.1.8
   Water + 4 Porphobilinogen => Hydroxymethylbilane + 4 Ammonium  (cytosol)
   Rhea 13188; KEGG R00084; MetaNetX MNXR100658

5. Uroporphyrinogen-Iii Synthase, EC 4.2.1.75
   Hydroxymethylbilane => Water + Uroporphyrinogen III  (cytosol)
   Genes: g.29565.CDS.4867
   KEGG R03165; MetaNetX MNXR105139

Genes: g.29565.CDS.2527, g.29565.CDS.4041, g.29565.CDS.4381, g.29565.CDS.4867